Valine, leucine, and isoleucine metabolism in Enterococcus faecalis Merz192
Subsystem of AGORA2 Enterococcus faecalis Merz192, a genome-scale metabolic model of Enterococcus faecalis Merz192, version 2.01. It holds 16 reactions and 8 genes.

1. (S)-2-methylbutanoyl-CoA:enzyme N6-(dihydrolipoyl)lysine S-(2-methylbutanoyl)transferase, EC 2.3.1.168
   2-methylbutanoyl-CoA(4-) + dihydrolipoamide ⇌ S-(2-Methylbutanoyl)-dihydrolipoamide + CoA  (cytosol)
   Genes: WU5_RS13960

2. 3-methylbutanoyl-CoA:enzyme N6-(dihydrolipoyl)lysine, EC 2.3.1.168
   dihydrolipoamide + Isovaleryl-CoA ⇌ S-(2-Methylbutanoyl)-dihydrolipoamide + CoA  (cytosol)
   Genes: WU5_RS13960

3. LPAMMBT2, EC 1.2.4.4
   2-Methyl-1-hydroxybutyl-TPP + lipoamide ⇌ S-(2-Methylbutanoyl)-dihydrolipoamide + Thiamine diphosphate  (cytosol)
   Genes: WU5_RS13970 and WU5_RS13965

4. Branched-chain alpha-keto acid dehydrogenase, E1 component, beta subunit (EC 1.2.4.4)
   3-methyl-2-oxobutanoate + H+ + Thiamine diphosphate → 2-Methyl-1-hydroxypropyl-TPP + CO2  (cytosol)
   Genes: WU5_RS13965 and WU5_RS13970

5. LPAMMPT, EC 1.2.4.4
   2-Methyl-1-hydroxypropyl-TPP + lipoamide ⇌ S-(2-Methylpropanoyl)-dihydrolipoamide + Thiamine diphosphate  (cytosol)
   Genes: WU5_RS13970 and WU5_RS13965

6. 2-methylpropanoyl-coa[c]:enzyme N6-(dihydrolipoyl)lysine, EC 2.3.1.168
   dihydrolipoamide + isobutyryl-CoA(4-) ⇌ S-(2-Methylpropanoyl)-dihydrolipoamide + CoA  (cytosol)
   Genes: WU5_RS13960

7. 3 methyl 2 oxopentanoate decarboxylase, EC 1.2.4.4
   3-methyl-2-oxopentanoate + H+ + Thiamine diphosphate → 2-Methyl-1-hydroxybutyl-TPP + CO2  (cytosol)
   Genes: WU5_RS13970 and WU5_RS13965

8. 4-methyl-2-oxopentanoate decarboxylase, EC 1.2.4.4
   4-methyl-2-oxopentanoate + H+ + Thiamine diphosphate → 3-Methyl-1-hydroxybutyl-TPP + CO2  (cytosol)
   Genes: WU5_RS13970 and WU5_RS13965

9. LPAMMBT, EC 1.2.4.4
   3-Methyl-1-hydroxybutyl-TPP + lipoamide ⇌ S-(3-Methylbutanoyl)-dihydrolipoamide + Thiamine diphosphate  (cytosol)
   Genes: WU5_RS13970 and WU5_RS13965

10. pyruvatethiamin diphosphate acetaldehydetransferase, EC 2.2.1.6
   H+ + Pyruvate + Thiamine diphosphate → CO2 + Hydroxy ethyl Thiamin diphosphate  (cytosol)
   Genes: WU5_RS12070 or (WU5_RS12830 and WU5_RS12825)

11. Lipoamide synthase, EC 1.2.4.1
   S-Acetyldihydrolipoamide + Thiamine diphosphate → Hydroxy ethyl Thiamin diphosphate + lipoamide  (cytosol)
   Genes: WU5_RS12825 and WU5_RS12830

12. Isoleucine Transaminase, EC 2.6.1.42
   2-Oxoglutarate + L-isoleucine ⇌ 3-methyl-2-oxopentanoate + L-glutamate  (cytosol)
   Genes: 1169248.3.1689_18.peg

13. Leucine Transaminase, EC 2.6.1.42, 2.6.1.6, 2.6.1.67
   2-Oxoglutarate + L-leucine ⇌ 4-methyl-2-oxopentanoate + L-glutamate  (cytosol)
   Genes: 1169248.3.1689_18.peg

14. Valine Transaminase, EC 2.6.1.42, 2.6.1.6
   2-Oxoglutarate + L-valine ⇌ 3-methyl-2-oxobutanoate + L-glutamate  (cytosol)
   Genes: 1169248.3.1689_18.peg

15. methylmalonate-semialdehyde dehydrogenase, EC 1.2.1.27
   2-methyl-3-oxopropanoate + CoA + NAD+ → CO2 + NADH + Propanoyl-CoA  (cytosol)
   Genes: WU5_RS16295

16. methylmalonate-semialdehyde dehydrogenase (malonic semialdehyde), EC 1.2.1.27
   CoA + 3-oxopropanoate + NAD+ → Acetyl-CoA + CO2 + NADH  (cytosol)
   Genes: WU5_RS16295